Beta oxidation of even-chain fatty acids (peroxisomal) in an organism or community that the file does not name
Subsystem of modelColonErrors (franciscozorrilla/Chalmers-iGEM2018), a genome-scale metabolic model of an organism or community that the file does not name. It holds 48 reactions.

- 12,15,18,21-tetracosatetraenoyl-CoA + 11 CoA + 11 H2O + 11 NAD+ + 7 O2 → 12 acetyl-CoA + 11 H+ + 7 H2O2 + 11 NADH in the peroxisome. HMR 3053, no gene assigned.
- hexacosanoyl-CoA + O2 → (2E)-hexacosenoyl-CoA + H2O2 in the peroxisome. Acyl Coenzyme A Oxidase (EC 1.3.3.6), no gene assigned.
- (2E)-hexacosenoyl-CoA + H2O → 3-hydroxyhexacosanoyl-CoA in the peroxisome. Enoyl Coenzyme A Hydratase (EC 4.2.1.17), no gene assigned.
- 3-hydroxyhexacosanoyl-CoA + NAD+ → 3-oxohexacosanoyl-CoA + H+ + NADH in the peroxisome. 3-Hydroxyacyl Coenzyme A Dehydrogenase (EC 1.1.1.35, 1.1.1.211), no gene assigned.
- 3-oxohexacosanoyl-CoA + CoA → acetyl-CoA + tetracosanoyl-CoA in the peroxisome. HMR_3060 (EC 2.3.1.16), no gene assigned.
- O2 + tetracosanoyl-CoA → (2E)-tetracosenoyl-CoA + H2O2 in the peroxisome. Acyl Coenzyme A Oxidase (EC 1.3.3.6), no gene assigned.
- (2E)-tetracosenoyl-CoA + H2O → 3-hydroxytetracosanoyl-CoA in the peroxisome. Enoyl Coenzyme A Hydratase (EC 4.2.1.17), no gene assigned.
- 3-hydroxytetracosanoyl-CoA + NAD+ → 3-oxotetracosanoyl-CoA + H+ + NADH in the peroxisome. 3-Hydroxyacyl Coenzyme A Dehydrogenase (EC 1.1.1.35, 1.1.1.211), no gene assigned.
- 3-oxotetracosanoyl-CoA + CoA → acetyl-CoA + docosanoyl-CoA in the peroxisome. Acetyl Coenzyme A C-Acyltransferase (EC 2.3.1.16), no gene assigned.
- docosanoyl-CoA + O2 → (2E)-docosenoyl-CoA + H2O2 in the peroxisome. Acyl Coenzyme A Oxidase (EC 1.3.3.6), no gene assigned.
- (2E)-docosenoyl-CoA + H2O → 3-hydroxydocosanoyl-CoA in the peroxisome. Enoyl Coenzyme A Hydratase (EC 4.2.1.17), no gene assigned.
- 3-hydroxydocosanoyl-CoA + NAD+ → 3-oxodocosanoyl-CoA + H+ + NADH in the peroxisome. 3-Hydroxyacyl Coenzyme A Dehydrogenase (EC 1.1.1.35, 1.1.1.211), no gene assigned.
- 3-oxodocosanoyl-CoA + CoA → acetyl-CoA + eicosanoyl-CoA in the peroxisome. Acetyl Coenzyme A C-Acyltransferase (EC 2.3.1.16), no gene assigned.
- eicosanoyl-CoA + O2 → (2E)-eicosenoyl-CoA + H2O2 in the peroxisome. Acyl Coenzyme A Oxidase (EC 1.3.3.6), no gene assigned.
- (2E)-eicosenoyl-CoA + H2O → 3-hydroxyeicosanoyl-CoA in the peroxisome. Enoyl Coenzyme A Hydratase (EC 4.2.1.17), no gene assigned.
- 3-hydroxyeicosanoyl-CoA + NAD+ → 3-oxoeicosanoyl-CoA + H+ + NADH in the peroxisome. 3-Hydroxyacyl Coenzyme A Dehydrogenase (EC 1.1.1.35, 1.1.1.211), no gene assigned.
- 3-oxoeicosanoyl-CoA + CoA → acetyl-CoA + stearoyl-CoA in the peroxisome. Acetyl Coenzyme A C-Acyltransferase (EC 2.3.1.16), no gene assigned.
- O2 + stearoyl-CoA → (2E)-octadecenoyl-CoA + H2O2 in the peroxisome. HMR_3074 (EC 1.3.3.6), no gene assigned.
- (2E)-octadecenoyl-CoA + H2O → 3-hydroxyoctadecanoyl-CoA in the peroxisome. Enoyl Coenzyme A Hydratase (EC 4.2.1.17), no gene assigned.
- 3-hydroxyoctadecanoyl-CoA + NAD+ → 3-oxooctadecanoyl-CoA + H+ + NADH in the peroxisome. 3-Hydroxyacyl Coenzyme A Dehydrogenase (EC 1.1.1.35, 1.1.1.211), no gene assigned.
- 3-oxooctadecanoyl-CoA + CoA → acetyl-CoA + palmitoyl-CoA in the peroxisome. HMR_3077 (EC 2.3.1.16), no gene assigned.
- O2 + palmitoyl-CoA → (2E)-hexadecenoyl-CoA + H2O2 in the peroxisome. HMR_3078 (EC 1.3.3.6), no gene assigned.
- (2E)-hexadecenoyl-CoA + H2O → (S)-3-hydroxyhexadecanoyl-CoA in the peroxisome. HMR_3079 (EC 4.2.1.17), no gene assigned.
- (S)-3-hydroxyhexadecanoyl-CoA + NAD+ → 3-oxopalmitoyl-CoA + H+ + NADH in the peroxisome. HMR_3080 (EC 1.1.1.35, 1.1.1.211), no gene assigned.
- 3-oxopalmitoyl-CoA + CoA → acetyl-CoA + myristoyl-CoA in the peroxisome. HMR_3081 (EC 2.3.1.16), no gene assigned.
- myristoyl-CoA + O2 → (2E)-tetradecenoyl-CoA + H2O2 in the peroxisome. HMR_3082 (EC 1.3.3.6), no gene assigned.
- (2E)-tetradecenoyl-CoA + H2O → (S)-3-hydroxytetradecanoyl-CoA in the peroxisome. HMR_3083 (EC 4.2.1.17), no gene assigned.
- (S)-3-hydroxytetradecanoyl-CoA + NAD+ → 3-oxotetradecanoyl-CoA + H+ + NADH in the peroxisome. HMR_3084 (EC 1.1.1.35, 1.1.1.211), no gene assigned.
- 3-oxotetradecanoyl-CoA + CoA → acetyl-CoA + lauroyl-CoA in the peroxisome. HMR_3085 (EC 2.3.1.16), no gene assigned.
- lauroyl-CoA + O2 → (2E)-dodecenoyl-CoA + H2O2 in the peroxisome. HMR_3086 (EC 1.3.3.6), no gene assigned.
- (2E)-dodecenoyl-CoA + H2O → (S)-3-hydroxydodecanoyl-CoA in the peroxisome. HMR_3087 (EC 4.2.1.17), no gene assigned.
- (S)-3-hydroxydodecanoyl-CoA + NAD+ → 3-oxododecanoyl-CoA + H+ + NADH in the peroxisome. HMR_3088 (EC 1.1.1.35, 1.1.1.211), no gene assigned.
- 3-oxododecanoyl-CoA + CoA → acetyl-CoA + decanoyl-CoA in the peroxisome. HMR_3089 (EC 2.3.1.16), no gene assigned.
- decanoyl-CoA + O2 → (2E)-decenoyl-CoA + H2O2 in the peroxisome. HMR_3090 (EC 1.3.3.6), no gene assigned.
- (2E)-decenoyl-CoA + H2O → (S)-hydroxydecanoyl-CoA in the peroxisome. HMR_3091 (EC 4.2.1.17), no gene assigned.
- (S)-hydroxydecanoyl-CoA + NAD+ → 3-oxodecanoyl-CoA + H+ + NADH in the peroxisome. HMR_3092 (EC 1.1.1.35, 1.1.1.211), no gene assigned.
- 3-oxodecanoyl-CoA + CoA → acetyl-CoA + octanoyl-CoA in the peroxisome. HMR_3093 (EC 2.3.1.16), no gene assigned.
- O2 + octanoyl-CoA → (2E)-octenoyl-CoA + H2O2 in the peroxisome. Acyl Coenzyme A Oxidase (EC 1.3.3.6), no gene assigned.
- (2E)-octenoyl-CoA + H2O → (S)-hydroxyoctanoyl-CoA in the peroxisome. Enoyl Coenzyme A Hydratase (EC 4.2.1.17), no gene assigned.
- (S)-hydroxyoctanoyl-CoA + NAD+ → 3-oxooctanoyl-CoA + H+ + NADH in the peroxisome. 3-Hydroxyacyl Coenzyme A Dehydrogenase (EC 1.1.1.35, 1.1.1.211), no gene assigned.
- 3-oxooctanoyl-CoA + CoA → acetyl-CoA + hexanoyl-CoA in the peroxisome. Acetyl Coenzyme A C-Acyltransferase (EC 2.3.1.16), no gene assigned.
- hexanoyl-CoA + O2 → (2E)-hexenoyl-CoA + H2O2 in the peroxisome. Acyl Coenzyme A Oxidase (EC 1.3.3.6), no gene assigned.
- (2E)-hexenoyl-CoA + H2O → (S)-hydroxyhexanoyl-CoA in the peroxisome. Enoyl Coenzyme A Hydratase (EC 4.2.1.17), no gene assigned.
- (S)-hydroxyhexanoyl-CoA + NAD+ → 3-oxohexanoyl-CoA + H+ + NADH in the peroxisome. 3-Hydroxyacyl Coenzyme A Dehydrogenase (EC 1.1.1.35, 1.1.1.211), no gene assigned.
- 3-oxohexanoyl-CoA + CoA → acetyl-CoA + butyryl-CoA in the peroxisome. Acetyl Coenzyme A C-Acyltransferase (EC 2.3.1.16), no gene assigned.
- butyryl-CoA + O2 → crotonyl-CoA + H2O2 in the peroxisome. Acyl Coenzyme A Oxidase (EC 1.3.3.6), no gene assigned.
- crotonyl-CoA + H2O → (S)-3-hydroxybutyryl-CoA in the peroxisome. HMR_3103 (EC 4.2.1.17), no gene assigned.
- (S)-3-hydroxybutyryl-CoA + NAD+ → acetoacetyl-CoA + H+ + NADH in the peroxisome. HMR_3104 (EC 1.1.1.35, 1.1.1.211), no gene assigned.